One subsystem of ccme_p (ZOROLOLO/Chroococcidiopsis_GEM), a genome-scale metabolic model of an organism or community that the file does not name: 10 reactions and 12 genes.

1. alpha-D-Glucose 1-phosphate 1,6-phosphomutase, EC 5.4.2.2
   Glucose-1-phosphate ⇌ D-glucose-6-phosphate  (cytosol)

2. D-Ribose 1,5-phosphomutase, EC 5.4.2.2
   Ribose 1-phosphate ⇌ ribose-5-phosphate  (cytosol)

3. dTTP:alpha-D-glucose-1-phosphate thymidylyltransferase, EC 2.7.7.24
   Glucose-1-phosphate + TTP ⇌ PPi + dTDPglucose  (cytosol)
   Genes: NZ_CP083761_1_1623 or NZ_CP083761_1_4623 or NZ_CP083761_1_4896 or NZ_CP083761_1_734

4. dTDPglucose 4,6-hydro-lyase, EC 4.2.1.46
   dTDPglucose → H2O + dTDP-4-oxo-6-deoxy-D-glucose  (cytosol)
   Genes: NZ_CP083761_1_1615 or NZ_CP083761_1_2876 or NZ_CP083761_1_4622

5. dTDP-4-dehydro-6-deoxy-D-glucose 3,5-epimerase, EC 5.1.3.13
   dTDP-4-oxo-6-deoxy-D-glucose ⇌ dTDP-4-oxo-L-rhamnose  (cytosol)
   Genes: NZ_CP083761_1_1622 or NZ_CP083761_1_4624 or NZ_CP083761_1_4894 or NZ_CP083761_1_735

6. dTDP-6-deoxy-L-mannose:NADP+ 4-oxidoreductase, EC 1.1.1.133
   NADP + dTDP-rhamnose ⇌ H+ + NADPH + dTDP-4-oxo-L-rhamnose  (cytosol)
   Genes: NZ_CP083761_1_4895

7. alpha-D-Hexose 1-phosphate 1,6-phosphomutase, EC 5.4.2.2
   alpha-D-Hexose 1-phosphate ⇌ alpha-D-Hexose 6-phosphate  (cytosol)

8. dTDP-6-deoxy-L-mannose:NADP+ 4-oxidoreductase, EC 1.1.1.133
   NADP + GDP-L-rhamnose ⇌ H+ + NADPH + GDP-4-oxo-L-rhamnose  (cytosol)
   Genes: NZ_CP083761_1_4895

9. alpha-D-glucose 1,6-phosphomutase, EC 5.4.2.2
   Glucose-1-phosphate ⇌ beta-D-Glucose 6-phosphate  (cytosol)

10. D-Ribose 1,5-phosphomutase, EC 5.4.2.2
   Ribose 1-phosphate ⇌ alpha-D-Ribose 5-phosphate  (cytosol)

Genes: NZ_CP083761_1_1623, NZ_CP083761_1_4623, NZ_CP083761_1_4896, NZ_CP083761_1_734, NZ_CP083761_1_1615, NZ_CP083761_1_2876, NZ_CP083761_1_4622, NZ_CP083761_1_1622, NZ_CP083761_1_4624, NZ_CP083761_1_4894, NZ_CP083761_1_735, NZ_CP083761_1_4895

Subsystem: dTDP-L-rhamnose biosynthesis